One subsystem of Legionella pneumophila subsp. pneumophila str. Philadelphia 1 SEED model (ModelSEED/ProjectNotebooks), a genome-scale metabolic model of Legionella pneumophila subsp. pneumophila str. Philadelphia 1: 4 reactions and 4 genes.

reaction | equation | compartment | EC | gene rule | PMID
D-Glyceraldehyde-3-phosphate:NAD+ oxidoreductase(phosphorylating) | NAD + Phosphate + Glyceraldehyde3-phosphate ⇌ NADH + 1,3-Bisphospho-D-glycerate | cytosol | 1.2.1.12 | peg.1474 | -
ATP:3-phospho-D-glycerate 1-phosphotransferase | ATP + H+ + 3-Phosphoglycerate ⇌ ADP + 1,3-Bisphospho-D-glycerate | cytosol | 2.7.2.3 | peg.1295 | -
2-Phospho-D-glycerate 2,3-phosphomutase | 2-Phospho-D-glycerate ⇌ 3-Phosphoglycerate | cytosol | 5.4.2.1 | peg.2132 | -
2-Phospho-D-glycerate hydro-lyase | 2-Phospho-D-glycerate ⇌ H2O + Phosphoenolpyruvate | cytosol | 4.2.1.11 | peg.879 | -

Genes: peg.1474, peg.2132, peg.879, peg.1295

Subsystem: Glycolysis and Gluconeogenesis